One subsystem of Lactobacillus acidophilus CIRM-BIA 442 (Tjmoutinho/Lactobacillus), a genome-scale metabolic model of Lactobacillus acidophilus: 9 reactions and 8 genes.
The model file names no subsystems; reactions are grouped by the subsystem or pathway that their identifiers have in BiGG, VMH, KEGG or MetaCyc, so a group may be only a fragment of its pathway.

- ATP + Mevalonic acid <-> ADP + H+ + 5-phosphomevalonate in the cytosol. ATP:(R)-mevalonate 5-phosphotransferase (EC 2.7.1.36), encoded by 1226677_._3_._peg_._1133 or 1226677_._3_._peg_._39.
- ATP + H+ + 5-phosphomevalonate <-> ADP + 5-diphosphomevalonate in the cytosol. ATP:(R)-5-phosphomevalonate phosphotransferase (EC 2.7.4.2), encoded by 1226677_._3_._peg_._1135.
- ATP + 5-diphosphomevalonate -> ADP + Phosphate + CO2 + Isopentenyldiphosphate in the cytosol. ATP:(R)-5-diphosphomevalonate carboxy-lyase (adding ATP; isopentenyl-diphosphate-forming) (EC 4.1.1.33), encoded by 1226677_._3_._peg_._1134.
- Isopentenyldiphosphate <-> DMAPP in the cytosol. Isopentenyl-diphosphate delta3-delta2-isomerase (EC 5.3.3.2), encoded by 1226677_._3_._peg_._1136.
- Isopentenyldiphosphate + DMAPP -> PPi + H+ + Geranyldiphosphate in the cytosol. Dimethylallyl-diphosphate:isopentenyl-diphosphate (EC 2.5.1.1), encoded by 1226677_._3_._peg_._1281.
- Isopentenyldiphosphate + Geranyldiphosphate -> PPi + H+ + Farnesyldiphosphate in the cytosol. Geranyl-diphosphate:isopentenyl-diphosphate geranyltrans-transferase (EC 2.5.1.10), encoded by 1226677_._3_._peg_._1281 or 1226677_._3_._peg_._1281.
- 8 Isopentenyldiphosphate + Farnesyldiphosphate <-> 8 PPi + 8 H+ + Bactoprenyl diphosphate in the cytosol. Undecaprenyl diphosphate synthase (EC 2.5.1.31), encoded by 1226677_._3_._peg_._1223.
- 3 Isopentenyldiphosphate + Farnesyldiphosphate -> 3 PPi + 3 H+ + all-trans-Hexaprenyl diphosphate in the cytosol. (2E,6E)-farnesyl-diphosphate:isopentenyl-diphosphate farnesyltranstransferase (adding 3 isopentenyl units) (EC 2.5.1.83), no gene assigned.
- 2 NAD + CoA + Mevalonic acid <-> 2 NADH + 2 H+ + HMG-CoA in the cytosol. (R)-Mevalonate:NAD+ oxidoreductase (CoA-acetylating) (EC 1.1.1.88), encoded by 1226677_._3_._peg_._618.

Subsystem: Terpenoid backbone biosynthesis